Cardiolipin Biosynthesis CL(10:0/14:1(9Z)/14:1(11Z)/22:1(9Z)) (SMP0003716, PW004514)

Organism: Saccharomyces cerevisiae
Category: Metabolite Pathway / Metabolic

Reactions and transport:
1. Hydrogen Ion + Glycerone phosphate + NADPH => NADP + Glycerol 3-phosphate
2. (2E)-Hexadecenoyl-CoA + Glycerol 3-phosphate => Coenzyme A + 1-palmitoylglycerol 3-phosphate; enzyme: Glycerol-3-phosphate O-acyltransferase (GPT2, SCT1)
3. Palmityl-CoA + 1-palmitoylglycerol 3-phosphate => Coenzyme A + PA(10:0/14:1(9Z)); enzyme: oleoyl-CoA: lysophosphatidate acyltransferase (LOA1, ALE1, TGL4, SLC1, TGL5)
4. Transport: PA(10:0/14:1(9Z)) [Endoplasmic Reticulum] => PA(10:0/14:1(9Z)) [Mitochondrial Outer Membrane]; transporter: ERMES COMPLEX (MMM1, MDM12, MDM10, MDM34)
5. Transport: PA(10:0/14:1(9Z)) [Mitochondrial Outer Membrane] => PA(10:0/14:1(9Z)) [Inner Membrane]; transporter: Ups1/Mdm35p heterodimer (UPS1, MDM35)
6. Cytidine triphosphate + PA(10:0/14:1(9Z)) + Hydrogen Ion => CDP-DG(10:0/14:1(9Z)) + Pyrophosphate; enzyme: Phosphatidate cytidylyltransferase (CDS1, TAM41); EC 2.7.7.41
7. CDP-DG(10:0/14:1(9Z)) + Glycerol 3-phosphate => Cytidine monophosphate + PGP(16:0/16:0) + Hydrogen Ion; enzyme: CDP-diacylglycerol--glycerol-3-phosphate 3-phosphatidyltransferase (PGS1); EC 2.7.8.5
8. Water + PGP(16:0/16:0) => PG(16:0/16:0) + Phosphate; enzyme: Phosphatidylglycerophosphatase GEP4, mitochondrial (GEP4); EC 3.1.3.27
9. PG(16:0/16:0) + CDP-DG(14:1(11Z)/22:1(9Z)) => Cytidine monophosphate + Hydrogen Ion + CL(10:0/14:1(9Z)/14:1(11Z)/22:1(9Z)); enzyme: Cardiolipin synthase (CMP-forming) (CRD1); EC 2.7.8.41
10. CL(10:0/14:1(9Z)/14:1(11Z)/22:1(9Z)) => CL(10:0/14:1(9Z)/14:1(11Z)/22:1(9Z)) (the change is not specified)
11. CL(10:0/14:1(9Z)/14:1(11Z)/22:1(9Z)) => 1-MLCL(0:0/16:0/16:0/16:0); enzyme: lipase Cldp1 (CENPK1137D_3078)
12. 1-MLCL(0:0/16:0/16:0/16:0) => 2-MLCL(16:0/16:0/16:0/0:0)
13. 2-MLCL(16:0/16:0/16:0/0:0) => 2-MLCL(16:0/16:0/16:0/0:0) (the change is not specified)
14. 2-MLCL(16:0/16:0/16:0/0:0) => CL(10:0/14:1(9Z)/14:1(11Z)/22:1(9Z)); enzyme: transacylase Taz1p (CENPK1137D_1833)

Proteins:
Glycerol-3-phosphate O-acyltransferase 2 (GPT2, P36148); Glycerol-3-phosphate O-acyltransferase 1 (SCT1, P32784); acyl-CoA:lyso-phospholipid acyltransferase (ALE1, Q08548); Probable 1-acyl-sn-glycerol-3-phosphate acyltransferase (SLC1, P33333); Lipase 4 (TGL4, P36165); Lysophosphatidic acid:oleoyl-CoA acyltransferase 1 (LOA1, Q06508); Lipase 5 (TGL5, Q12043); CDP-diacylglycerol--glycerol-3-phosphate 3-phosphatidyltransferase (PGS1, P25578); Phosphatidate cytidylyltransferase, mitochondrial (TAM41, P53230); Phosphatidylglycerophosphatase GEP4, mitochondrial (GEP4, P38812); Protein UPS1, mitochondrial (UPS1, Q05776); Mitochondrial distribution and morphology protein 34 (MDM34, P53083); Phosphatidate cytidylyltransferase (CDS1, P38221); Mitochondrial distribution and morphology protein 35 (MDM35, O60200); Maintenance of mitochondrial morphology protein 1 (MMM1, P41800); Mitochondrial distribution and morphology protein 10 (MDM10, P18409); Mitochondrial distribution and morphology protein 12 (MDM12, Q92328); Cardiolipin synthase (CMP-forming) (CRD1, Q07560); lipase Cldp1 (CENPK1137D_3078, N1P9W4); transacylase Taz1p (CENPK1137D_1833, N1NWI7)

Metabolites:
(2E)-Hexadecenoyl-CoA; 1-MLCL(0:0/16:0/16:0/16:0); 1-palmitoylglycerol 3-phosphate; 2-MLCL(16:0/16:0/16:0/0:0); CDP-DG(10:0/14:1(9Z)); CDP-DG(14:1(11Z)/22:1(9Z)); CL(10:0/14:1(9Z)/14:1(11Z)/22:1(9Z)); Coenzyme A; Cytidine monophosphate; Cytidine triphosphate; Glycerol 3-phosphate; Glycerone phosphate; Hydrogen Ion; NADP; NADPH; PA(10:0/14:1(9Z)); PG(16:0/16:0); PGP(16:0/16:0); Palmityl-CoA; Phosphate; Pyrophosphate; Water

Description:
The biosynthesis of cardiolipin (CL) begins in the endoplasmic reticulum. Glycerone phosphate interacts with an NADPH resulting in the release of NADP and glycerol 3-phosphate. Glycerol 3-phosphate reacts with glycerol-3-phosphate O-acyltransferase resulting in the release of 1-acyl-sn-glycerol 3-phosphate (lysophosphatidic acid or LysoPA). The resulting compound reacts with an acyl-CoA via lysophosphatidate acyltransferase, resulting in the release of a phosphatidic acid (PA or 1,2-diacyl-sn-glycerol 3-phosphate). Phosphatidic acid is transported to the mitochondrial outer membrane. Once in, it gets transported into the mitochondrial inner membrane. The phosphatidic acid reacts with cytidine triphosphate through a phosphatidate cytidyltransferase resulting in the release of a CDP-diacylglycerol (CDP-DG). The resulting compound reacts with a glycerol 3-phosphate through a CDP-diacylglycerol-glycerol-3-phosphate 3-phosphatidyltransferase resulting in the release of cytidine monophosphate and phosphatidylglycerophosphate (PGP). PGP reacts with phosphatidylglycerophosphatase GEP4 resulting in the release of phosphatidylglycerol (PG). PG reacts with a CDP-DG through a cardiolipin synthase resulting in the release of CL and cytidine monophosphate. Cardiolipin remodelling begins with the removal of an acyl chain to form 1-monolysocardiolipin (1-MLCL) via the lipase Cld1p. This is followed by the enzyme Taz1p transferring an acyl chain from a phospholipid (e.g. phosphatidylcholine) to reform cardiolipin.

References:
PMID 8196651, PMID 7961476, PMID 15210723, PMID 7476212, PMID 8789261, PMID 9169874, PMID 11544256, PMID 8196765, PMID 24374639, PMID 7608137, PMID 1332308, PMID 8972579, PMID 8203164